Organism: Bos taurus
Category: Metabolite Pathway / Metabolic
Propagated by homology from SMP0018280

## Summary
A triglyceride (TG, triacylglycerol, TAG, or triacylglyceride) is an ester derived from glycerol and three fatty acids. Triglycerides are the main constituents of body fat in humans and other animals, as well as vegetable fat. They are also present in the blood to enable the bidirectional transference of adipose fat and blood glucose from the liver, and are a major component of human skin oils. (Wikipedia) De novo biosynthesis of triglycerides is also known as the phosphatidic acid pathway, and it is mainly associated with the liver and adipose tissue. All membrane-localized enzymes are coloured dark green in the image. First, dihydroxyacetone phosphate (or glycerone phosphate) from glycolysis is used by the cytosolic enzyme glycerol-3-phosphate dehydrogenase [NAD(+)] to synthesize sn-glycerol 3-phosphate. Second, the mitochondrial outer membrane enzyme glycerol-3-phosphate acyltransferase esterifies an acyl-group to the sn-1 position of sn-glycerol 3-phosphate to form 1-acyl-sn-glycerol 3-phosphate (lysophosphatidic acid or LPA). The next three steps are localized to the endoplasmic reticulum membrane. The enzyme 1-acyl-sn-glycerol-3-phosphate acyltransferase converts LPA into phosphatidic acid (1,2-diacyl-sn-glycerol 3-phosphate) by esterifying an acyl-group to the sn-2 position of the glycerol backbone. Next, magnesium-dependent phosphatidate phosphatase catalyzes the conversion of phosphatidic acid into diacylglycerol. Last, the enzyme diacylglycerol O-acyltransferase synthesizes triacylglycerol from diacylglycerol and a fatty acyl-CoA.

## Proteins
Glycerol-3-phosphate dehydrogenase [NAD(+)], cytoplasmic (GPD1, Q5EA88)

## Metabolites
Coenzyme A; DG(18:0/15:0/0:0); Dihydroxyacetone phosphate; Glycerol 3-phosphate; Hydrogen Ion; LysoPA(18:0/0:0); NAD; NADH; Osbondoyl-CoA; PA(18:0/15:0); Pentadecanoyl-CoA; Phosphate; Stearoyl-CoA; TG(18:0/15:0/22:5(4Z,7Z,10Z,13Z,16Z)); Water

## Reactions among these elements
1. Dihydroxyacetone phosphate + NADH => Glycerol 3-phosphate + NAD; enzyme: Glycerol-3-phosphate dehydrogenase [NAD(+)], cytoplasmic (GPD1)
2. Stearoyl-CoA + Glycerol 3-phosphate => Coenzyme A + LysoPA(18:0/0:0); enzyme: Glycerol-3-phosphate acyltransferase (GNPAT), glycerol-3-phosphate acyltransferase
3. LysoPA(18:0/0:0) + Pentadecanoyl-CoA => Coenzyme A + PA(18:0/15:0); enzyme: 1-Acyl-sn-glycerol-3-phosphate acyltransferase
4. PA(18:0/15:0) + Water => DG(18:0/15:0/0:0) + Phosphate; enzyme: Phosphatidate phosphatase
5. DG(18:0/15:0/0:0) + Osbondoyl-CoA => TG(18:0/15:0/22:5(4Z,7Z,10Z,13Z,16Z)) + Coenzyme A; enzyme: Diacylglycerol O-acyltransferase

## References
PMID 16305752, PMID 16276094, PMID 11860120, PMID 19393038, PMID 11827942, PMID 12077321

Pathway: De Novo Triacylglycerol Biosynthesis TG(18:0/15:0/22:5(4Z,7Z,10Z,13Z,16Z)) (SMP0152196, PW153865)